One subsystem of halo_metacycmodel_60 (Halo-GEM), a genome-scale metabolic model of an organism that the file does not name: 3 reactions and 3 genes.

1. serine acetyltransferase;serine O-acetyltransferase, EC 2.3.1.30
   acetyl-CoA + L-serine -> O-acetyl-L-serine + CoA  (system)
   Genes: g2615

2. S-sulfo-L-cysteine synthase;S-sulfocysteine synthase, EC 2.5.1.144
   O-acetyl-L-serine + thiosulfate <-> acetate + H+ + S-sulfo-L-cysteine  (system)
   Genes: g0274

3. S-sulfo-L-cysteine reductase
   Red-Glutaredoxins + S-sulfo-L-cysteine -> L-cysteine + Ox-Glutaredoxins + H+ + sulfite  (system)
   Genes: g3923

Subsystem: L-cysteine biosynthesis VII (from S-sulfo-L-cysteine)